Pathway: Taurine and hypotaurine metabolism - Escherichia coli O83:H1 NRG 857C (AIEC)
KEGG pathway eln00430
Organism: Escherichia coli O83:H1 NRG 857C (AIEC) (Prokaryotes > Bacteria > Enterobacteria > Escherichia)
Genes are placed on KEGG's reference pathway by orthology. The organism may not use every step.
Class: Metabolism > Metabolism of other amino acids

Phosphate acetyltransferase-acetate kinase pathway, acetyl-CoA => acetate (module M00579, complete in this genome):
1) Acetyl-CoA <=> Acetyl phosphate. Acetyl-CoA + Orthophosphate <=> CoA + Acetyl phosphate (R00230, EC 2.3.1.8). Catalysed by phosphate acetyltransferase: NRG857_11635.
2) Acetyl phosphate <=> Acetate. ATP + Acetate <=> ADP + Acetyl phosphate (R00315, EC 2.7.2.1). Catalysed by acetate kinase: NRG857_11630.

Further reactions:
  L-Cysteate => Taurine. L-Cysteate <=> Taurine + CO2 (R01682, EC 4.1.1.15). Catalysed by glutamate decarboxylase: NRG857_07375, NRG857_17475.
  Taurine => 5-L-Glutamyl-taurine. (5-L-Glutamyl)-peptide + Taurine <=> Peptide + 5-L-Glutamyl-taurine (R01687, EC 2.3.2.2). Catalysed by gamma-glutamyltranspeptidase / glutathione hydrolase: ggt (NRG857_17090).
  Taurine => Aminoacetaldehyde + Sulfite. Taurine + 2-Oxoglutarate + Oxygen <=> Sulfite + Aminoacetaldehyde + Succinate + CO2 (R05320, EC 1.14.11.17). Catalysed by taurine dioxygenase: tauD (NRG857_01730).
  3-Sulfino-L-alanine => Hypotaurine. 3-Sulfino-L-alanine <=> Hypotaurine + CO2 (R02466, EC 4.1.1.15). Catalysed by glutamate decarboxylase: NRG857_07375, NRG857_17475.

Compounds on the reference map, across all species:
Pyruvate; Acetyl-CoA; L-Glutamate; 2-Oxoglutarate; Acetate; L-Alanine; Acetaldehyde; Sulfite; L-Cysteine; Acetyl phosphate; Taurine; L-Cysteate; Hypotaurine; Sulfoacetaldehyde; 3-Sulfino-L-alanine; Cysteamine; Taurocyamine; N-Phosphotaurocyamine; Taurocholate; 2-Hydroxyethanesulfonate; 5-L-Glutamyl-taurine; Aminoacetaldehyde; Sulfoacetate; Sulfoacetyl-CoA

Modules complete in this genome:
  Phosphate acetyltransferase-acetate kinase pathway, acetyl-CoA => acetate (M00579)

Related pathways:
  Cysteine and methionine metabolism; Cyanoamino acid metabolism; Glutathione metabolism; Pyruvate metabolism; Sulfur metabolism
